Histidine metabolism in Pantoea agglomerans 299R
Subsystem of Pantoea_agglomerans_299R_SEED_model (roschlec/phdproject), a genome-scale metabolic model of Pantoea agglomerans 299R. It holds 20 reactions and 21 genes.
The model file names no subsystems; reactions are grouped by the subsystem or pathway that their identifiers have in BiGG, VMH, KEGG or MetaCyc, so a group may be only a fragment of its pathway.

1. 5-Amino-2-oxopentanoate:2-oxoglutarate aminotransferase (rxn02320_c0), EC 2.6.1.9
   2-Oxoglutarate + L-histidinol-phosphate <=> L-Glutamate + imidazole acetol-phosphate  (cytosol_0)
   Genes: fig|6666666.267997.peg.1337 and unknown gene

2. N-Formyl-L-glutamate amidohydrolase (rxn00375_c0), EC 3.5.1.68
   H2O + N-Formyl-L-glutamate <=> L-Glutamate + Formate  (cytosol_0)
   Genes: fig|6666666.267997.peg.2111

3. N-Formimino-L-glutamate formiminohydrolase (rxn01639_c0), EC 3.5.3.8
   L-Glutamate + Formamide => H2O + N-Formimino-L-glutamate  (cytosol_0)
   Genes: fig|6666666.267997.peg.1051

4. N-Formimino-L-glutamate iminohydrolase (rxn01640_c0), EC 3.5.3.13
   H2O + N-Formimino-L-glutamate <=> NH3 + N-Formyl-L-glutamate  (cytosol_0)
   Genes: fig|6666666.267997.peg.2114

5. 5-Formiminotetrahydrofolate:L-glutamate N-formiminotransferase (rxn01641_c0), EC 2.1.2.5
   L-Glutamate + 5-Formiminotetrahydrofolate <=> Tetrahydrofolate + N-Formimino-L-glutamate  (cytosol_0)
   Genes: fig|6666666.267997.peg.2401

6. N-Formyl-L-aspartate amidohydrolase (rxn00376_c0), EC 3.5.1.15, 3.5.1.8
   H2O + N-Formyl-L-aspartate <=> L-Aspartate + Formate  (cytosol_0)
   Genes: fig|6666666.267997.peg.2642

7. 1 5 phospho D ribosyl ATP diphosphate phospho alpha D ribosyl transferase (rxn00789_c0), EC 2.4.2.17
   ATP + PRPP => PPi + H+ + Phosphoribosyl-ATP  (cytosol_0)
   Genes: fig|6666666.267997.peg.1339

8. Phosphoribosyl-ATP pyrophosphohydrolase (rxn02834_c0), EC 3.6.1.31
   H2O + Phosphoribosyl-ATP => PPi + 2 H+ + Phosphoribosyl-AMP  (cytosol_0)
   Genes: fig|6666666.267997.peg.1332 and fig|6666666.267997.peg.1332

9. 1-(5-phospho-D-ribosyl)-AMP 1,6-hydrolase (rxn02835_c0), EC 3.5.4.19
   H2O + Phosphoribosyl-AMP <=> phosphoribosylformiminoaicar-phosphate  (cytosol_0)
   Genes: fig|6666666.267997.peg.1332 and fig|6666666.267997.peg.1332

10. N 5 Phospho D ribosylformimino 5 amino 1 5 phospho D ribosyl 4 imidazolecarboxamide ketol isomerase (rxn03175_c0), EC 5.3.1.16
   H+ + phosphoribosylformiminoaicar-phosphate <=> phosphoribulosylformimino-AICAR-phosphate  (cytosol_0)
   Genes: fig|6666666.267997.peg.1334

11. Imidazole-glycerol-3-phosphate synthase (rxn03135_c0), EC 2.4.2.-, 4.1.3.-, 4.3.2.10
   L-Glutamine + phosphoribulosylformimino-AICAR-phosphate => L-Glutamate + 2 H+ + D-erythro-imidazol-glycerol-phosphate + AICAR  (cytosol_0)
   Genes: fig|6666666.267997.peg.1335 and fig|6666666.267997.peg.1333

12. D-erythro-1-(Imidazol-4-yl)glycerol 3-phosphate hydro-lyase (rxn02473_c0), EC 4.2.1.19
   D-erythro-imidazol-glycerol-phosphate => H2O + imidazole acetol-phosphate  (cytosol_0)
   Genes: fig|6666666.267997.peg.1336

13. L-Histidinol-phosphate phosphohydrolase (rxn02160_c0), EC 3.1.3.15
   H2O + L-histidinol-phosphate => Phosphate + L-Histidinol  (cytosol_0)
   Genes: fig|6666666.267997.peg.1336

14. L-Histidinol:NAD+ oxidoreductase (rxn02159_c0), EC 1.1.1.23
   NAD + L-Histidinol <=> NADH + H+ + L-Histidinal  (cytosol_0)
   Genes: fig|6666666.267997.peg.1338 or fig|6666666.267997.peg.1338

15. L-Histidinal:NAD+ oxidoreductase (rxn00863_c0), EC 1.1.1.23
   H2O + NAD + L-Histidinal => NADH + 2 H+ + L-Histidine  (cytosol_0)
   Genes: fig|6666666.267997.peg.1338 or fig|6666666.267997.peg.1338

16. L histidine ammonia lyase urocanate forming (rxn00867_c0), EC 4.3.1.3
   L-Histidine => NH3 + Urocanate  (cytosol_0)
   Genes: fig|6666666.267997.peg.2106 or fig|6666666.267997.peg.2117

17. 4,5-Dihydro-4-oxo-5-imidazolepropanoate hydro-lyase (rxn02085_c0), EC 4.2.1.49
   H+ + 4-Imidazolone-5-propanoate <=> H2O + Urocanate  (cytosol_0)
   Genes: fig|6666666.267997.peg.2118

18. L histidine carboxy lyase histamine forming (rxn00866_c0), EC 4.1.1.22, 4.1.1.28
   H+ + L-Histidine <=> CO2 + Histamine  (cytosol_0)
   Genes: fig|6666666.267997.peg.1797

19. 4-imidazolone-5-propanoate amidohydrolase (rxn01642_c0), EC 3.5.2.7
   H2O + H+ + 4-Imidazolone-5-propanoate => N-Formimino-L-glutamate  (cytosol_0)
   Genes: fig|6666666.267997.peg.2112

20. Imidazole acetaldehyde:NAD+ oxidoreductase (rxn02853_c0), EC 1.2.1.3
   H2O + NAD + Imidazole acetaldehyde => NADH + 2 H+ + 4-Imidazoleacetate  (cytosol_0)
   Genes: fig|6666666.267997.peg.2883 or fig|6666666.267997.peg.2937 or fig|6666666.267997.peg.2407

Genes: fig|6666666.267997.peg.1337, fig|6666666.267997.peg.2106, fig|6666666.267997.peg.2117, fig|6666666.267997.peg.2114, fig|6666666.267997.peg.1339, fig|6666666.267997.peg.1336, fig|6666666.267997.peg.1338, fig|6666666.267997.peg.2111, fig|6666666.267997.peg.1332, fig|6666666.267997.peg.1334, fig|6666666.267997.peg.2112, fig|6666666.267997.peg.2642, fig|6666666.267997.peg.1335, fig|6666666.267997.peg.1333, fig|6666666.267997.peg.2883, fig|6666666.267997.peg.2937, fig|6666666.267997.peg.2407, fig|6666666.267997.peg.1051, fig|6666666.267997.peg.2118, fig|6666666.267997.peg.1797, fig|6666666.267997.peg.2401